One subsystem of AGORA2 Actinobacillus pleuropneumoniae serovar 7 str AP76, a genome-scale metabolic model of Actinobacillus pleuropneumoniae serovar 7 str AP76, version 2.01: 4 reactions and 9 genes.

1. geranyl-diphosphate diphosphate-lyase [(3R)-linalool-forming]
   Geranyl diphosphate + H2O <=> (3R)-Linalool + Diphosphate  (cytosol)
   Genes: WP_005602156.1 or APP7_RS08025

2. geranial:NAD+ oxidoreductase
   H2O + NAD+ + trans-Citral <=> Geranic acid + 2 H+ + NADH  (cytosol)
   Genes: WP_005617709.1 or WP_005603169.1 or APP7_RS00025 or APP7_RS06490

3. 3-hydroxy-5-methylhex-4-enoyl-CoA:NAD+ oxidoreductase
   3-Hydroxy-5-methylhex-4-enoyl-CoA + NAD+ <=> 5-Methyl-3-oxo-4-hexenoyl-CoA + H+ + NADH  (cytosol)
   Genes: APP7_RS04815

4. 3-hydroxy-3-(4-methylpent-3-en-1-yl)glutaryl-CoA acetate-lyase
   3-Hydroxy-3-(4-methylpent-3-en-1-yl)glutaryl-CoA <=> 7-Methyl-3-oxo-6-octenoyl-CoA + Acetate  (cytosol)
   Genes: APP7_RS09605 or nanA [WP_005599265.1]

Subsystem: Geraniol degradation